map01100 in Lactiplantibacillus plantarum WCFS1 (part 1 of 3)
Subsystem of AU1 (SystemsBioinformatics/pub-data), a genome-scale metabolic model of Lactiplantibacillus plantarum WCFS1. It holds 480 reactions and 370 genes.

reaction | equation | compartment | EC | gene rule | PMID
P5CD: 1-pyrroline-5-carboxylate dehydrogenase | 1-Pyrroline-5-carboxylate + NAD+ + 2 H2O => H+ + L-Glutamate + NADH | cytosol | 1.2.1.88, 1.5.1.12 | lp_3092 | -
GLUTRS: Glutamyl-tRNA synthetase | ATP C10H12N5O13P3 + TRNA (Glu) + L-Glutamate => L-Glutamyl-tRNA(Glu) + Diphosphate + AMP C10H12N5O7P | cytosol | 6.1.1, 6.1.1.17, 6.1.1.24 | lp_0609 | -
GLNS: Glutamine synthetase | L-Glutamate + Ammonium + ATP C10H12N5O13P3 => Phosphate + L-Glutamine + ADP C10H12N5O10P2 + H+ | cytosol | 6.3.1.2 | lp_1581 | -
ADCYRS: Adenosylcobyric acid synthase (glutamine-hydrolysing) | 4 L-Glutamine + Adenosyl cobyrinate diamide + 4 ATP C10H12N5O13P3 + 4 H2O => 4 H+ + 4 L-Glutamate + 4 ADP C10H12N5O10P2 + 4 Phosphate + Adenosyl-cobyric acid | cytosol | 6.3.5.10 | lp_2382 | -
ACOTA: Acetylornithine transaminase | 2-Oxoglutarate + N2-Acetyl-L-ornithine <=> L-Glutamate + N-Acetyl-L-glutamate 5-semialdehyde | cytosol | 2.6.1.11 | lp_0531 | -
AGPR: N-acetyl-g-glutamyl-phosphate reductase | N-Acetyl-L-glutamate 5-semialdehyde + NADP+ + Phosphate <=> NADPH + H+ + N-Acetyl-L-glutamyl 5-phosphate | cytosol | 1.2.1.38 | lp_0528 | -
LEUTA: Leucine transaminase | 2-Oxoglutarate + L-Leucine <=> 4-Methyl-2-oxopentanoate + L-Glutamate | cytosol | 2.6.1.42, 2.6.1.6, 2.6.1.67 | lp_2390 | -
GLUDxi: Glutamate dehydrogenase  NAD | NAD+ + L-Glutamate + H2O <=> NADH + Ammonium + 2-Oxoglutarate + H+ | cytosol | 1.4.1.2, 1.4.1.3, 1.4.1.4 | lp_1169 | -
TRPTA: Tryptophan transaminase | 2-Oxoglutarate + L-Tryptophan <=> L-Glutamate + Indolepyruvate C11H8NO3 | cytosol | 2.6.1.27 | lp_1280 | -
THFGLUS: TetrahydrofolateL glutamate gamma ligase  ADP forming | L-Glutamate + ATP C10H12N5O13P3 + 5,6,7,8-Tetrahydrofolate <=> Phosphate + H+ + ADP C10H12N5O10P2 + Tetrahydrofolyl Glu 2 C24H27N8O9 | cytosol | 6.3.2.17 | lp_2321 | -
PHETA1: Phenylalanine transaminase | 2-Oxoglutarate + L-Phenylalanine <=> Phenylpyruvate + L-Glutamate | cytosol | 2.6.1.1, 2.6.1.5, 2.6.1.57 | (lp_2557) or (lp_2551) or (lp_1739) | -
ORNTAC: Ornithine transacetylase | L-Glutamate + N2-Acetyl-L-ornithine <=> Ornithine + N-Acetyl-L-glutamate | cytosol | 2.3.1.35 | lp_0529 | -
ACGK: Acetylglutamate kinase | ATP C10H12N5O13P3 + N-Acetyl-L-glutamate => ADP C10H12N5O10P2 + N-Acetyl-L-glutamyl 5-phosphate | cytosol | 2.7.2.8 | lp_0530 | -
ORNTA: Ornithine transaminase | 2-Oxoglutarate + Ornithine => L-Glutamate 5-semialdehyde + L-Glutamate | cytosol | 2.6.1.13 | lp_0531 | -
ILETA: Isoleucine transaminase | 2-Oxoglutarate + L-Isoleucine <=> (S)-3-Methyl-2-oxopentanoate + L-Glutamate | cytosol | 2.6.1.42 | lp_2390 | -
ACGS: N-acetylglutamate synthase | Acetyl-CoA + L-Glutamate => CoA + H+ + N-Acetyl-L-glutamate | cytosol | 2.3.1.1 | lp_0529 | -
GLU5K: Glutamate 5-kinase | L-Glutamate + ATP C10H12N5O13P3 => ADP C10H12N5O10P2 + L-Glutamate 5-phosphate | cytosol | 2.7.2.11 | lp_0016 | -
G5SD2: Glutamate 5 semialdehyde dehydrogenase | NADH + H+ + L-Glutamate 5-phosphate => Phosphate + NAD+ + L-Glutamate 5-semialdehyde | cytosol | 1.2.1.41 | lp_0017 | -
G5SD: Glutamate-5-semialdehyde dehydrogenase | H+ + L-Glutamate 5-phosphate + NADPH => NADP+ + Phosphate + L-Glutamate 5-semialdehyde | cytosol | 1.2.1.41 | lp_0017 | -
ARAT: Methionine transaminase | 4-Methylthio-2-oxobutanoate + L-Glutamate <=> H+ + 2-Oxoglutarate + L-Methionine | cytosol | 2.6.1.5, 2.6.1.57 | lp_1280 | -
GLUDy: Glutamate dehydrogenase (NADP) | NADP+ + L-Glutamate + H2O <=> H+ + Ammonium + NADPH + 2-Oxoglutarate | cytosol | 1.4.1.13, 1.4.1.3, 1.4.1.4 | lp_1169 | -
ASPTA: Aspartate transaminase | 2-Oxoglutarate + L-Aspartate <=> L-Glutamate + Oxaloacetate | cytosol | 2.6.1.1 | (lp_1280) or (lp_0874) or (lp_2684) or (lp_1739) or (lp_0339) or (lp_2057) | -
GLUDC: Glutamate Decarboxylase | H+ + L-Glutamate => CO2 + 4-Aminobutanoate | cytosol | 4.1.1.15 | lp_3420 | -
ABTA: 4-aminobutyrate transaminase | 4-Aminobutanoate + 2-Oxoglutarate => Succinic semialdehyde + L-Glutamate | cytosol | 2.6.1.19 | lp_1721 | -
DHFS: Dihydrofolate synthase | ATP C10H12N5O13P3 + Dihydropteroate + L-Glutamate => ADP C10H12N5O10P2 + Phosphate + 7,8-Dihydrofolate + H+ | cytosol | 6.3.2.12, 6.3.2.17 | lp_2321 | -
DHFR: Dihydrofolate reductase | H+ + NADPH + 7,8-Dihydrofolate <=> 5,6,7,8-Tetrahydrofolate + NADP+ | cytosol | 1.5.1.3 | lp_1869 | -
AICART: Phosphoribosylaminoimidazolecarboxamide formyltransferase | 5-Amino-1-(5-Phospho-D-ribosyl)imidazole-4-carboxamide + 10-Formyltetrahydrofolate <=> 5-Formamido-1-(5-phospho-D-ribosyl)imidazole-4-carboxamide + 5,6,7,8-Tetrahydrofolate | cytosol | 2.1.2.3 | lp_2720 | -
IMPC: IMP cyclohydrolase | H2O + IMP C10H11N4O8P <=> 5-Formamido-1-(5-phospho-D-ribosyl)imidazole-4-carboxamide | cytosol | 2.1.2.3, 3.5.4.10 | lp_2720 | -
FTHFLi: Formate-tetrahydrofolate ligase | Formate + ATP C10H12N5O13P3 + 5,6,7,8-Tetrahydrofolate => 10-Formyltetrahydrofolate + ADP C10H12N5O10P2 + Phosphate | cytosol | 6.3.4.3 | (lp_1779) or (lp_1599) | -
MTHFC: Methenyltetrahydrofolate cyclohydrolase | H2O + 5,10-Methenyltetrahydrofolate <=> 10-Formyltetrahydrofolate + H+ | cytosol | 1.5.1.15, 3.5.4.9 | (lp_1779) or (lp_1599) | -
GARFT: Phosphoribosylglycinamide formyltransferase | 10-Formyltetrahydrofolate + N1-(5-Phospho-D-ribosyl)glycinamide <=> H+ + N2-Formyl-N1-(5-phospho-D-ribosyl)glycinamide + 5,6,7,8-Tetrahydrofolate | cytosol | 2.1.2.2 | lp_2721 | -
PRFGS: Phosphoribosylformylglycinamidine synthase | L-Glutamine + H2O + N2-Formyl-N1-(5-phospho-D-ribosyl)glycinamide + ATP C10H12N5O13P3 => L-Glutamate + Phosphate + 2-(Formamido)-N1-(5-phospho-D-ribosyl)acetamidine + ADP C10H12N5O10P2 + H+ | cytosol | 6.3.5.3 | (lp_2726 and lp_2725 and lp_2724) or (lp_2725 and lp_2724) | -
PRAIS: Phosphoribosylaminoimidazole synthase | ATP C10H12N5O13P3 + 2-(Formamido)-N1-(5-phospho-D-ribosyl)acetamidine => Phosphate + 2 H+ + ADP C10H12N5O10P2 + 5-amino-1-(5-phospho-D-ribosyl)imidazole | cytosol | 6.3.3.1 | lp_2722 | -
AIRCr: Phosphoribosylaminoimidazole carboxylase | CO2 + 5-amino-1-(5-phospho-D-ribosyl)imidazole <=> 5-amino-1-(5-phospho-D-ribosyl)imidazole-4-carboxylate + H+ | cytosol | 4.1.1.21 | lp_2729 and lp_2728 | -
AIRC3: Phosphoribosylaminoimidazole carboxylase (mutase rxn) | 5-amino-1-(5-phospho-D-ribosyl)imidazole-4-carboxylate <=> 5-phosphoribosyl-5-carboxyaminoimidazole | cytosol | 5.4.99.18 | lp_2729 | -
PRASCSi: Phosphoribosylaminoimidazolesuccinocarboxamide synthase | 5-amino-1-(5-phospho-D-ribosyl)imidazole-4-carboxylate + ATP C10H12N5O13P3 + L-Aspartate <=> H+ + (S)-2-[5-Amino-1-(5-phospho-D-ribosyl)imidazole-4-carboxamido]succinate + ADP C10H12N5O10P2 + Phosphate | cytosol | 6.3.2.6 | lp_2727 | -
ADSL2r: Adenylosuccinate lyase | (S)-2-[5-Amino-1-(5-phospho-D-ribosyl)imidazole-4-carboxamido]succinate <=> Fumarate + 5-Amino-1-(5-Phospho-D-ribosyl)imidazole-4-carboxamide | cytosol | 4.3.2.2 | lp_3269 | -
ADSL1r: Adenylsuccinate lyase | N6-(1,2-Dicarboxyethyl)-AMP <=> Fumarate + AMP C10H12N5O7P | cytosol | 4.3.2.2 | lp_3269 | -
FUM: Fumarase | H2O + Fumarate <=> L-Malate | cytosol | 4.2.1.2 | (lp_1090 and lp_1089) or (lp_1112) | -
ME1: Malic enzyme (NAD) | L-Malate + NAD+ => Pyruvate + CO2 + NADH | cytosol | 1.1.1.38, 1.1.1.39 | (lp_1118) or (lp_1105) | -
PC: Pyruvate carboxylase | Pyruvate + ATP C10H12N5O13P3 + Bicarbonate => H+ + Oxaloacetate + ADP C10H12N5O10P2 + Phosphate | cytosol | 6.4.1.1 | lp_2136 | -
MDH: Malate dehydrogenase | L-Malate + NAD+ <=> Oxaloacetate + H+ + NADH | cytosol | 1.1.1.299, 1.1.1.37 | lp_3150 | -
ACLS: Acetolactate synthase | H+ + 2 Pyruvate => CO2 + (S)-2-Acetolactate | cytosol | 2.2.1.6 | (lp_0849) or (lp_2629) or (lp_3587) or (lp_3589) or (lp_0852) or (lp_1005) | -
DXPS: 1-deoxy-D-xylulose 5-phosphate synthase | Pyruvate + Glyceraldehyde 3-phosphate + H+ => CO2 + 1-deoxy-D-xylulose 5-phosphate | cytosol | 2.2.1.7 | lp_2610 | -
PPS: Phosphoenolpyruvate synthase | ATP C10H12N5O13P3 + Pyruvate + H2O => AMP C10H12N5O7P + Phosphoenolpyruvate + 2 H+ + Phosphate | cytosol | 2.7.9.2 | lp_1912 | -
PSCVT: 3-phosphoshikimate 1-carboxyvinyltransferase | Phosphoenolpyruvate + Shikimate 5-phosphate <=> Phosphate + 5-O-(1-Carboxyvinyl)-3-phosphoshikimate | cytosol | 2.5.1.19 | lp_2035 | -
CHORS: Chorismate synthase | 5-O-(1-Carboxyvinyl)-3-phosphoshikimate => Chorismate + Phosphate | cytosol | 4.2.3.5 | lp_2037 | -
ANS2: Anthranilate synthase 2 | Chorismate + Ammonium => Pyruvate + Anthranilate + H+ + H2O | cytosol | 4.1.3.27 | lp_1652 and lp_1653 | -
ANPRT: Anthranilate phosphoribosyltransferase | 5-Phospho-alpha-D-ribose 1-diphosphate + Anthranilate => Diphosphate + N-(5-Phospho-D-ribosyl)anthranilate | cytosol | 2.4.2.18 | lp_1654 | -
PRAIi: Phosphoribosylanthranilate isomerase (irreversible) | N-(5-Phospho-D-ribosyl)anthranilate => 1-(2-Carboxyphenylamino)-1-deoxy-D-ribulose 5-phosphate | cytosol | 5.3.1.24 | (lp_2556) or (lp_1656) | -
IGPS: Indole-3-glycerol-phosphate synthase | H+ + 1-(2-Carboxyphenylamino)-1-deoxy-D-ribulose 5-phosphate => H2O + C'-(3-Indolyl)-glycerol 3-phosphate + CO2 | cytosol | 4.1.1.48 | lp_1655 | -
TRPS3: Tryptophan synthase (indoleglycerol phosphate) | C'-(3-Indolyl)-glycerol 3-phosphate => Glyceraldehyde 3-phosphate + Indole | cytosol | 4.1.2.8, 4.2.1.20 | lp_1658 and lp_1657 | -
TKT1: Transketolase | Alpha-D-Ribose 5-phosphate + D-Xylulose 5-phosphate <=> Sedoheptulose 7-phosphate + Glyceraldehyde 3-phosphate | cytosol | 2.2.1.1 | (lp_3538) or (lp_1083) or (lp_3135) or (lp_0489 and lp_2153) or (lp_0489 and lp_0491) | -
TALA: Transaldolase | Glyceraldehyde 3-phosphate + Sedoheptulose 7-phosphate <=> D-Erythrose 4-phosphate + D-Fructose 6-phosphate | cytosol | 2.2.1.2 | (lp_2600) or (lp_3617) or (lp_3539) | -
DDPA: 3-deoxy-D-arabino-heptulosonate 7-phosphate synthetase | D-Erythrose 4-phosphate + H2O + Phosphoenolpyruvate => Phosphate + 2-Dehydro-3-deoxy-D-arabino-heptonate 7-phosphate | cytosol | 2.5.1.54 | lp_1085 | -
DHQS: 3-dehydroquinate synthase | 2-Dehydro-3-deoxy-D-arabino-heptonate 7-phosphate => Phosphate + 3-Dehydroquinate | cytosol | 4.2.3.4 | lp_1086 | -
DHQTi: 3-dehydroquinate dehydratase, irreversible | 3-Dehydroquinate => 3-Dehydroshikimate + H2O | cytosol | 4.2.1.10 | lp_3493 | -
SHK3Dr: Shikimate dehydrogenase | NADPH + H+ + 3-Dehydroshikimate <=> NADP+ + Shikimate | cytosol | 1.1.1.25, 1.1.1.282 | (lp_3498) or (lp_1084) or (lp_3499) or (lp_3494) | -
SHKK: Shikimate kinase | Shikimate + ATP C10H12N5O13P3 => ADP C10H12N5O10P2 + Shikimate 5-phosphate + H+ | cytosol | 2.7.1.71 | lp_2033 | -
TKT2: Transketolase | D-Xylulose 5-phosphate + D-Erythrose 4-phosphate <=> Glyceraldehyde 3-phosphate + D-Fructose 6-phosphate | cytosol | 2.2.1.1 | (lp_3538) or (lp_1083) or (lp_0489 and lp_2153) or (lp_0489 and lp_0491) or (lp_3135) | -
PFK: Phosphofructokinase | D-Fructose 6-phosphate + ATP C10H12N5O13P3 => H+ + ADP C10H12N5O10P2 + D-Fructose 1,6-bisphosphate | cytosol | 2.7.1.11 | lp_1898 and lp_2096 | -
FBA: Fructose-bisphosphate aldolase | D-Fructose 1,6-bisphosphate <=> Glyceraldehyde 3-phosphate + Dihydroxyacetone phosphate | cytosol | 4.1.2.13 | lp_0330 | -
FBA2: D Fructose 1 phosphate D glyceraldehyde 3 phosphate lyase | D-Fructose 1-phosphate <=> Dihydroxyacetone phosphate + D-Glyceraldehyde | cytosol | 4.1.2.13 | lp_0330 | -
TPI: Triose-phosphate isomerase | Dihydroxyacetone phosphate <=> Glyceraldehyde 3-phosphate | cytosol | 5.3.1.1 | lp_0791 | -
GAPD: Glyceraldehyde-3-phosphate dehydrogenase | Glyceraldehyde 3-phosphate + NAD+ + Phosphate <=> H+ + 3-Phospho-D-glyceroyl phosphate + NADH | cytosol | 1.2.1.12, 1.2.1.59 | lp_0789 | -
GAPDi_nadp: Glyceraldehyde-3-phosphate dehydrogenase (NAD(P)+) (phosphorylating) | H+ + NADPH + 3-Phospho-D-glyceroyl phosphate => NADP+ + Phosphate + Glyceraldehyde 3-phosphate | cytosol | 1.2.1.13, 1.2.1.59 | lp_0789 | -
PGK: Phosphoglycerate kinase | ATP C10H12N5O13P3 + 3-Phospho-D-glycerate <=> ADP C10H12N5O10P2 + 3-Phospho-D-glyceroyl phosphate | cytosol | 2.7.2.3 | lp_0790 | -
GLYALDDr: D-Glyceraldehyde dehydrogenase | H2O + NAD+ + D-Glyceraldehyde <=> 2 H+ + (R)-Glycerate + NADH | cytosol | 1.2.1.3 | (lp_0047) or (lp_3092) | -
GLYCK: Glycerate kinase | ATP C10H12N5O13P3 + (R)-Glycerate => 3-Phospho-D-glycerate + H+ + ADP C10H12N5O10P2 | cytosol | 2.7.1.31 | lp_3266 | -
PGM: Phosphoglycerate mutase | D-Glycerate 2-phosphate <=> 3-Phospho-D-glycerate | cytosol | 5.4.2.1, 5.4.2.11, 5.4.2.12 | (lp_3170) or (lp_0597) or (lp_0971) or (lp_2868) or (lp_2170) or (lp_2785) or (lp_0900) or (lp_0205) or (lp_0901) | -
PGCD: Phosphoglycerate dehydrogenase | NAD+ + 3-Phospho-D-glycerate => H+ + NADH + 3-Phosphohydroxypyruvate | cytosol | 1.1.1.95 | (lp_0785) or (lp_0203) or (lp_2790) | -
PSERT: Phosphoserine transaminase | L-Glutamate + 3-Phosphohydroxypyruvate => O-Phospho-L-serine + 2-Oxoglutarate | cytosol | 2.6.1.52 | (lp_0710) or (lp_0204) | -
VALTA: Valine transaminase | 2-Oxoglutarate + L-Valine <=> L-Glutamate + 3-Methyl-2-oxobutanoate | cytosol | 2.6.1.42, 2.6.1.6 | lp_2390 | -
OHPBAT: O-Phospho-4-hydroxy-L-threonine:2-oxoglutarate aminotransferase | 2-Oxo-3-hydroxy-4-phosphobutanoate + L-Glutamate <=> 2-Oxoglutarate + O-Phospho-4-hydroxy-L-threonine | cytosol | 2.6.1.52 | lp_0204 | -
PTRCTA: Putrescine Transaminase | 2-Oxoglutarate + Putrescine => 4-Aminobutanal + L-Glutamate | cytosol | 2.6.1.29, 2.6.1.82 | lp_1721 | -
ABUTD: Aminobutyraldehyde dehydrogenase | NAD+ + H2O + 4-Aminobutanal => 2 H+ + 4-Aminobutanoate + NADH | cytosol | 1.2.1.-, 1.2.1.19, 1.2.1.3 | (lp_0047) or (lp_3092) | -
HSTPT: Histidinol-phosphate transaminase | 3-(Imidazol-4-yl)-2-oxopropyl phosphate + L-Glutamate => L-Histidinol phosphate + 2-Oxoglutarate | cytosol | 2.6.1.9 | lp_2551 | -
SDPTA: Succinyldiaminopimelate transaminase | 2-Oxoglutarate + N-Succinyl-LL-2,6-diaminoheptanedioate <=> L-Glutamate + N-Succinyl-2-L-amino-6-oxoheptanedioate | cytosol | 2.6.1.17 | (lp_0874) or (lp_1739) or (lp_1280) or (lp_0339) or (lp_0531) | -
GLUR: Glutamate racemase | D-Glutamate <=> L-Glutamate | cytosol | 5.1.1.3 | lp_2268 | -
HISTP: Histidinol-phosphatase | H2O + L-Histidinol phosphate => L-Histidinol + Phosphate | cytosol | 3.1.3.15 | lp_2563 | -
HISTD: Histidinol dehydrogenase | H2O + L-Histidinol + 2 NAD+ => L-Histidine + 3 H+ + 2 NADH | cytosol | 1.1.1.23 | lp_2559 | -
4HTHRS: 4-Hydroxy-L-threonine synthase | O-Phospho-4-hydroxy-L-threonine + H2O => Phosphate + 4-Hydroxy-L-threonine | cytosol | 4.2.3, 4.2.3.1 | lp_2758 | -
TRSARr: Tartronate semialdehyde reductase | H+ + 2-Hydroxy-3-oxopropanoate + NADH <=> NAD+ + (R)-Glycerate | cytosol | 1.1.1, 1.1.1.60 | lp_2548 | -
PGI: Glucose-6-phosphate isomerase | D-Glucose 6-phosphate <=> D-Fructose 6-phosphate | cytosol | 5.3.1.9 | lp_2502 | -
MAN6PI: Mannose-6-phosphate isomerase | D-Mannose 6-phosphate <=> D-Fructose 6-phosphate | cytosol | 5.3.1.8 | lp_2384 | -
GF6PTA: Glutamine-fructose-6-phosphate transaminase | L-Glutamine + D-Fructose 6-phosphate => D-Glucosamine 6-phosphate + L-Glutamate | cytosol | 2.6.1.16 | lp_0822 | -
G6PDA: Glucosamine-6-phosphate deaminase | D-Glucosamine 6-phosphate + H2O => D-Fructose 6-phosphate + Ammonium | cytosol | 3.5.99.6 | lp_0226 | -
PGAMT: Phosphoglucosamine mutase | D-Glucosamine 1-phosphate <=> D-Glucosamine 6-phosphate | cytosol | 5.4.2.10 | lp_0820 | -
S7PI: Sedoheptulose 7-phosphate isomerase | Sedoheptulose 7-phosphate => D-Glycero-D-manno-heptose 7-phosphate | cytosol | 5.3.1.28 | lp_3559 | -
PFK_3: Phosphofructokinase (s7p) | ATP C10H12N5O13P3 + Sedoheptulose 7-phosphate => Sedoheptulose 1,7-bisphosphate + ADP C10H12N5O10P2 + H+ | cytosol | 2.7.1, 2.7.1.11 | lp_1898 | -
TRPS2: Tryptophan synthase (indole) | Indole + L-Serine => H2O + L-Tryptophan | cytosol | 4.2.1.122, 4.2.1.20 | lp_1658 and lp_1657 | -
TRPS1: Tryptophan synthase (indoleglycerol phosphate) | L-Serine + C'-(3-Indolyl)-glycerol 3-phosphate => H2O + L-Tryptophan + Glyceraldehyde 3-phosphate | cytosol | 4.2.1.20 | lp_1658 and lp_1657 | -
PDHa: Pyruvate dehydrogenase (lipoamide) | Pyruvate + H+ + Lipoamide C8H15NOS2 => CO2 + S-Acetyldihydrolipoamide | cytosol | 1.2.4.1 | (lp_2151) or (lp_2153 and lp_2154) | -
PYRDC: Pyruvate decarboxylase | Pyruvate + H+ => Acetaldehyde + CO2 | cytosol | 4.1.1.1 | lp_3054 | -
ALCD2x: Alcohol dehydrogenase (ethanol) | NAD+ + Ethanol <=> H+ + Acetaldehyde + NADH | cytosol | 1.1.1.1, 1.1.1.71 | (lp_2873) or (lp_3662) or (lp_3054) | -
ALDD2x: Aldehyde dehydrogenase (acetaldehyde, NAD) | Acetaldehyde + H2O + NAD+ => 2 H+ + Acetate + NADH | cytosol | 1.2.1.3, 1.2.1.5 | (lp_3092 and lp_0047) or (lp_0047) or (lp_3092) | -
AHSERL2: O acetylhomoserine  thiol  lyase | O Acetyl L homoserine C6H11NO4 + Hydrogen sulfide <=> H+ + Acetate + L-Homocysteine | cytosol | 2.5.1.49 | lp_2536 | -
ACKr: Acetate kinase | Acetate + ATP C10H12N5O13P3 <=> Acetyl phosphate + ADP C10H12N5O10P2 | cytosol | 2.7.2.1, 2.7.2.15 | (lp_0210) or (lp_2242) or (lp_0310) | -
PTAr: Phosphotransacetylase | Acetyl-CoA + Phosphate <=> Acetyl phosphate + CoA | cytosol | 2.3.1.8 | lp_0807 | -
METB1: Metb1 (rev) | O Acetyl L homoserine C6H11NO4 + L-Cysteine <=> Acetate + H+ + L-Cystathionine | cytosol | 2.5.1.48 | lp_2634 | -
METS: Methionine synthase | 5-Methyltetrahydrofolate + L-Homocysteine => L-Methionine + 5,6,7,8-Tetrahydrofolate + H+ | cytosol | 2.1.1.13 | lp_1375 and lp_1374 | -
METAT: Methionine adenosyltransferase | H2O + L-Methionine + ATP C10H12N5O13P3 => S-Adenosyl-L-methionine + Phosphate + Diphosphate | cytosol | 2.5.1.6 | lp_1301 | -
AMMQLT8: S-adenosylmethione:2-demthylmenaquinole methyltransferase (menaquinone 8) | 2-Demethylmenaquinol 8 + S-Adenosyl-L-methionine => H+ + Menaquinol 8 + S-Adenosyl-L-homocysteine | cytosol | 2.1.1.163 | lp_3431 | -
AHCYSNS: S-adenosylhomocysteine nucleosidase | H2O + S-Adenosyl-L-homocysteine => Adenine + S-Ribosyl-L-homocysteine | cytosol | 3.2.2.9 | lp_2181 | -
PUNP1: Purine-nucleoside phosphorylase (Adenosine) | Phosphate + Adenosine <=> Alpha-D-Ribose 1-phosphate + Adenine | cytosol | 2.4.2.1 | lp_0125 | -
PUNP2: Purine-nucleoside phosphorylase (Deoxyadenosine) | Deoxyadenosine + Phosphate <=> Adenine + 2-Deoxy-D-ribose 1-phosphate | cytosol | 2.4.2.1 | lp_0125 | -
PUNP4: Purine-nucleoside phosphorylase (Deoxyguanosine) | Deoxyguanosine + Phosphate <=> 2-Deoxy-D-ribose 1-phosphate + Guanine | cytosol | 2.4.2.1, 2.4.2.4 | lp_0125 | -
PUNP6: Purine-nucleoside phosphorylase (Deoxyinosine) | Phosphate + Deoxyinosine <=> Hypoxanthine + 2-Deoxy-D-ribose 1-phosphate | cytosol | 2.4.2.1, 2.4.2.4 | lp_0125 | -
DURIPP: Deoxyuridine phosphorylase | Phosphate + Deoxyuridine <=> Uracil + 2-Deoxy-D-ribose 1-phosphate | cytosol | 2.4.2.1, 2.4.2.2, 2.4.2.3 | lp_0125 | -
UPPRT: Uracil phosphoribosyltransferase | 5-Phospho-alpha-D-ribose 1-diphosphate + Uracil => UMP C9H11N2O9P + Diphosphate | cytosol | 2.4.2.9 | (lp_2374) or (lp_1782) or (lp_2704) | -
NTD2: 5'-nucleotidase (UMP) | UMP C9H11N2O9P + H2O => Uridine + Phosphate | cytosol | 3.1.3.5 | lp_3400 | -
URIK2: Uridine kinase (GTP:Uridine) | GTP C10H12N5O14P3 + Uridine => UMP C9H11N2O9P + H+ + GDP C10H12N5O11P2 | cytosol | 2.7.1.48 | lp_1562 | -
UMPK: UMP kinase | ATP C10H12N5O13P3 + UMP C9H11N2O9P <=> ADP C10H12N5O10P2 + UDP C9H11N2O12P2 | cytosol | 2.7.4.14, 2.7.4.22, 2.7.4.4 | (lp_1883) or (lp_2053) | -
NDPK2: Nucleoside-diphosphate kinase (ATP:UDP) | ATP C10H12N5O13P3 + UDP C9H11N2O12P2 <=> ADP C10H12N5O10P2 + UTP C9H11N2O15P3 | cytosol | 2.7.4.6 | lp_0242 | -
MEVK4: Mevalonate kinase  utp | UTP C9H11N2O15P3 + R Mevalonate C6H11O4 => UDP C9H11N2O12P2 + H+ + R 5 Phosphomevalonate C6H10O7P | cytosol | 2.7.1.36 | lp_1735 | -
PMEVK: Phosphomevalonate kinase | ATP C10H12N5O13P3 + R 5 Phosphomevalonate C6H10O7P => R 5 Diphosphomevalonate C6H10O10P2 + ADP C10H12N5O10P2 | cytosol | 2.7.4.2 | lp_1733 | -
DPMVD: Diphosphomevalonate decarboxylase | ATP C10H12N5O13P3 + R 5 Diphosphomevalonate C6H10O10P2 => Phosphate + CO2 + Isopentenyl diphosphate + ADP C10H12N5O10P2 | cytosol | 4.1.1.33 | lp_1734 | -
IPDDI: Isopentenyl-diphosphate D-isomerase | Isopentenyl diphosphate <=> Dimethylallyl diphosphate | cytosol | 5.3.3.2 | lp_1732 | -
DMATT: Dimethylallyltranstransferase | Isopentenyl diphosphate + Dimethylallyl diphosphate => Diphosphate + Geranyl diphosphate | cytosol | 2.5.1.1 | lp_1602 | -
GRTT: Geranyltranstransferase | Geranyl diphosphate + Isopentenyl diphosphate => Farnesyl diphosphate + Diphosphate | cytosol | 2.5.1.10 | lp_1602 | -
SQLS: Squalene synthase | 2 Farnesyl diphosphate + H+ + NADPH => NADP+ + 2 Diphosphate + Squalene C30H50 | cytosol | 2.5.1.21 | lp_3262 | -
FRTT: Farnesyltranstransferase | Isopentenyl diphosphate + Farnesyl diphosphate => Geranylgeranyl diphosphate C20H33O7P2 + Diphosphate | cytosol | 2.5.1.29 | lp_1602 | -
UAG2EMA: UDP-N-acetyl-D-glucosamine 2-epimerase (Hydrolysis) | H2O + UDP-N-acetyl-D-glucosamine <=> UDP C9H11N2O12P2 + H+ + N-Acetyl-D-mannosamine | cytosol | 3.2.1.183, 5.1.3.14, 5.1.3.7 | lp_1173 | -
AMANK: N-acetyl-D-mannosamine kinase | ATP C10H12N5O13P3 + N-Acetyl-D-mannosamine => ADP C10H12N5O10P2 + H+ + N-Acetyl-D-mannosamine 6-phosphate | cytosol | 2.7.1.60 | lp_0754 | -
RNDR4: Ribonucleoside-diphosphate reductase (UDP) | UDP C9H11N2O12P2 + Reduced thioredoxin => DUDP C9H11N2O11P2 + H2O + Oxidized thioredoxin | cytosol | 1.17.4.1 | lp_0693 and lp_0692 | -
NDPK6: Nucleoside-diphosphate kinase (ATP:dUDP) | ATP C10H12N5O13P3 + DUDP C9H11N2O11P2 <=> ADP C10H12N5O10P2 + DUTP C9H11N2O14P3 | cytosol | 2.7.4.6 | lp_0242 | -
DUTPDP: DUTP diphosphatase | DUTP C9H11N2O14P3 + H2O => Diphosphate + DUMP C9H11N2O8P + H+ | cytosol | 3.6.1.-, 3.6.1.23, 3.6.1.9 | lp_0604 | -
TMDS: Thymidylate synthase | DUMP C9H11N2O8P + 5,10-Methylenetetrahydrofolate => 7,8-Dihydrofolate + DTMP C10H13N2O8P | cytosol | 2.1.1.45 | lp_1870 | -
DTMPK: DTMP kinase | DTMP C10H13N2O8P + ATP C10H12N5O13P3 <=> DTDP C10H13N2O11P2 + ADP C10H12N5O10P2 | cytosol | 2.7.4.12, 2.7.4.13, 2.7.4.9 | lp_0703 | -
NDPK4: Nucleoside-diphosphate kinase (ATP:dTDP) | ATP C10H12N5O13P3 + DTDP C10H13N2O11P2 <=> DTTP C10H13N2O14P3 + ADP C10H12N5O10P2 | cytosol | 2.7.4.6 | lp_0242 | -
NTD5: 5'-nucleotidase (dTMP) | DTMP C10H13N2O8P + H2O => Thymidine C10H14N2O5 + Phosphate | cytosol | 3.1.3.35, 3.1.3.5, 3.1.3.89 | lp_3400 | -
TMDK1: Thymidine kinase (ATP:thymidine) | Thymidine C10H14N2O5 + ATP C10H12N5O13P3 => ADP C10H12N5O10P2 + H+ + DTMP C10H13N2O8P | cytosol | 2.7.1.145, 2.7.1.21 | lp_2379 | -
NTD1: 5'-nucleotidase (dUMP) | H2O + DUMP C9H11N2O8P => Phosphate + Deoxyuridine | cytosol | 3.1.3.5, 3.1.3.89 | lp_3400 | -
DURIK1: Deoxyuridine kinase (ATP:Deoxyuridine) | Deoxyuridine + ATP C10H12N5O13P3 => ADP C10H12N5O10P2 + H+ + DUMP C9H11N2O8P | cytosol | 2.7.1.145, 2.7.1.21 | lp_2379 | -
URIDK2r: Uridylate kinase (dUMP) | ATP C10H12N5O13P3 + DUMP C9H11N2O8P <=> ADP C10H12N5O10P2 + DUDP C9H11N2O11P2 | cytosol | 2.7.4.13, 2.7.4.4, 2.7.4.9 | lp_2053 | -
DCMPDA: DCMP deaminase | DCMP C9H12N3O7P + H+ + H2O <=> Ammonium + DUMP C9H11N2O8P | cytosol | 3.5.4.12 | lp_2130 | -
CTPS2: CTP synthase (glutamine) | L-Glutamine + H2O + UTP C9H11N2O15P3 + ATP C10H12N5O13P3 => Phosphate + CTP C9H12N3O14P3 + L-Glutamate + 2 H+ + ADP C10H12N5O10P2 | cytosol | 6.3.4.2 | lp_0481 | -
MEVK2: Mevalonate kinase  ctp | CTP C9H12N3O14P3 + R Mevalonate C6H11O4 => R 5 Phosphomevalonate C6H10O7P + CDP C9H12N3O11P2 + H+ | cytosol | 2.7.1.36 | lp_1735 | -
RNDR3: Ribonucleoside-diphosphate reductase (CDP) | Reduced thioredoxin + CDP C9H12N3O11P2 => H2O + DCDP C9H12N3O10P2 + Oxidized thioredoxin | cytosol | 1.17.4.1 | lp_0693 and lp_0692 | -
NDPK7: Nucleoside-diphosphate kinase (ATP:dCDP) | DCDP C9H12N3O10P2 + ATP C10H12N5O13P3 <=> DCTP C9H12N3O13P3 + ADP C10H12N5O10P2 | cytosol | 2.7.4.6 | lp_0242 | -
CYTK2: Cytidylate kinase (dCMP) | DCMP C9H12N3O7P + ATP C10H12N5O13P3 <=> DCDP C9H12N3O10P2 + ADP C10H12N5O10P2 | cytosol | 2.7.4.13, 2.7.4.14, 2.7.4.25 | lp_1883 | -
NDPK3: Nucleoside-diphosphate kinase (ATP:CDP) | ATP C10H12N5O13P3 + CDP C9H12N3O11P2 <=> ADP C10H12N5O10P2 + CTP C9H12N3O14P3 | cytosol | 2.7.4.6 | (lp_0242) or (lp_1897) | -
PPNCL: Phosphopantothenate-cysteine ligase | L-Cysteine + D-4'-Phosphopantothenate + CTP C9H12N3O14P3 => N-((R)-4-Phosphopantothenoyl)-L-cysteine + Phosphate + H+ + CDP C9H12N3O11P2 | cytosol | 6.3.2.5 | lp_1614 | -
PPCDC: Phosphopantothenoylcysteine decarboxylase | H+ + N-((R)-4-Phosphopantothenoyl)-L-cysteine => CO2 + Pantetheine 4'-phosphate | cytosol | 4.1.1.36 | lp_1614 | -
PTPATi: Pantetheine-phosphate adenylyltransferase | H+ + Pantetheine 4'-phosphate + ATP C10H12N5O13P3 => Dephospho-CoA + Diphosphate | cytosol | 2.7.7.3 | lp_2133 | -
DPCOAK: Dephospho-CoA kinase | ATP C10H12N5O13P3 + Dephospho-CoA => ADP C10H12N5O10P2 + H+ + CoA | cytosol | 2.7.1.24 | lp_1510 | -
CYTK1: Cytidylate kinase (CMP) | CMP C9H12N3O8P + ATP C10H12N5O13P3 <=> ADP C10H12N5O10P2 + CDP C9H12N3O11P2 | cytosol | 2.7.4.14, 2.7.4.25 | lp_1883 | -
DASYN180: CDP-diacylglycerol synthetase (n-C18:0) | H+ + 1,2-dioctadecanoyl-sn-glycerol 3-phosphate + CTP C9H12N3O14P3 => CDP-1,2-dioctadecanoylglycerol + Diphosphate | cytosol | 2.7.7.41 | (lp_2279) or (lp_1380) | -
PGSA180: Phosphatidylglycerol synthase (n-C18:0) | CDP-1,2-dioctadecanoylglycerol + Glycerol 3-phosphate => H+ + CMP C9H12N3O8P + Phosphatidylglycerophosphate (dioctadecanoyl, n-C18:0) | cytosol | 2.7.8.5 | lp_2303 | -
CMPDAi: CMP deaminase | H2O + H+ + CMP C9H12N3O8P => Ammonium + UMP C9H11N2O9P | cytosol | 3.5.4.12 | lp_2130 | -
DASYN181: CDP-diacylglycerol synthetase (n-C18:1) | 1,2-dioctadec-11-enoyl-sn-glycerol 3-phosphate + CTP C9H12N3O14P3 + H+ => CDP-1,2-dioctadec-11-enoylglycerol + Diphosphate | cytosol | 2.7.7.41 | (lp_2279) or (lp_1380) | -
PGSA181: Phosphatidylglycerol synthase (n-C18:1) | Glycerol 3-phosphate + CDP-1,2-dioctadec-11-enoylglycerol => H+ + Phosphatidylglycerophosphate (dioctadec-11-enoyl, n-C18:1) + CMP C9H12N3O8P | cytosol | 2.7.8.5 | lp_2303 | -
MEPCT: 2-C-methyl-D-erythritol 4-phosphate cytidylyltransferase | CTP C9H12N3O14P3 + 2-C-methyl-D-erythritol 4-phosphate + H+ => Diphosphate + 4-(cytidine 5'-diphospho)-2-C-methyl-D-erythritol | cytosol | 2.7.7.60 | lp_1816 | -
CDPMEK: 4-(cytidine 5'-diphospho)-2-C-methyl-D-erythritol kinase | ATP C10H12N5O13P3 + 4-(cytidine 5'-diphospho)-2-C-methyl-D-erythritol => ADP C10H12N5O10P2 + 2-phospho-4-(cytidine 5'-diphospho)-2-C-methyl-D-erythritol + H+ | cytosol | 2.7.1.148 | lp_0460 | -
PPNCL2: Phosphopantothenate-cysteine ligase | L-Cysteine + D-4'-Phosphopantothenate + CTP C9H12N3O14P3 => N-((R)-4-Phosphopantothenoyl)-L-cysteine + H+ + CMP C9H12N3O8P + Diphosphate | cytosol | 6.3.2.5 | lp_1614 | -
RNTR3: Ribonucleoside triphosphate reductase  CTP | Reduced thioredoxin + CTP C9H12N3O14P3 => H2O + DCTP C9H12N3O13P3 + Oxidized thioredoxin | cytosol | 1.17.4.2 | (lp_2932) or (lp_2673) | -
DASYN160: CDP-diacylglycerol synthetase (n-C16:0) | CTP C9H12N3O14P3 + H+ + 1,2-dihexadecanoyl-sn-glycerol 3-phosphate => CDP-1,2-dihexadecanoylglycerol + Diphosphate | cytosol | 2.7.7.41 | (lp_2279) or (lp_1380) or (lp_2050) | -
PGSA160: Phosphatidylglycerol synthase (n-C16:0) | CDP-1,2-dihexadecanoylglycerol + Glycerol 3-phosphate => H+ + Phosphatidylglycerophosphate (dihexadecanoyl, n-C16:0) + CMP C9H12N3O8P | cytosol | 2.7.8.5 | lp_2303 | -
DASYN161: CDP-diacylglycerol synthetase (n-C16:1) | 1,2-dihexadec-9-enoyl-sn-glycerol 3-phosphate + CTP C9H12N3O14P3 + H+ => CDP-1,2-dihexadec-9-enoylglycerol + Diphosphate | cytosol | 2.7.7.41 | (lp_2279) or (lp_1380) | -
PGSA161: Phosphatidylglycerol synthase (n-C16:1) | CDP-1,2-dihexadec-9-enoylglycerol + Glycerol 3-phosphate => Phosphatidylglycerophosphate (dihexadec-9-enoyl, n-C16:1) + CMP C9H12N3O8P + H+ | cytosol | 2.7.8.5 | lp_2303 | -
DASYN140: CDP-diacylglycerol synthetase (n-C14:0) | H+ + 1,2-ditetradecanoyl-sn-glycerol 3-phosphate + CTP C9H12N3O14P3 => Diphosphate + CDP-1,2-ditetradecanoylglycerol | cytosol | 2.7.7.41 | (lp_2279) or (lp_1380) | -
DASYN120: CDP-diacylglycerol synthetase (n-C12:0) | 1,2-didodecanoyl-sn-glycerol 3-phosphate + H+ + CTP C9H12N3O14P3 => Diphosphate + CDP-1,2-didodecanoylglycerol | cytosol | 2.7.7.41 | (lp_2279) or (lp_1380) | -
PGSA120: Phosphatidylglycerol synthase (n-C12:0) | CDP-1,2-didodecanoylglycerol + Glycerol 3-phosphate => H+ + Phosphatidylglycerophosphate (didodecanoyl, n-C12:0) + CMP C9H12N3O8P | cytosol | 2.7.8.5 | lp_2303 | -
CTPS1: CTP synthase  NH3 | UTP C9H11N2O15P3 + Ammonium + ATP C10H12N5O13P3 => ADP C10H12N5O10P2 + CTP C9H12N3O14P3 + 2 H+ + Phosphate | cytosol | 6.3.4.2 | lp_0481 | -
UAGDP: UDP-N-acetylglucosamine diphosphorylase | H+ + N-Acetyl-D-glucosamine 1-phosphate + UTP C9H11N2O15P3 => UDP-N-acetyl-D-glucosamine + Diphosphate | cytosol | 2.7.7.23 | lp_0467 | -
UAG2E: UDP-N-acetylglucosamine 2-epimerase | UDP-N-acetyl-D-glucosamine <=> UDP-N-acetyl-D-mannosamine | cytosol | 5.1.3.14 | lp_1173 | -
UAGPT1: UDP N acetylglucosamine N acetylmuramyl pentapeptide pyrophosphoryl undecaprenol N acetylglucosamine transferase | Undecaprenyl-diphospho-N-acetylmuramoyl-L-alanyl-D-glutamyl-L-lysyl-D-alanyl-D-alanine + UDP-N-acetyl-D-glucosamine => Undecaprenyl-diphospho-N-acetylmuramoyl-(N-acetylglucosamine)-L-alanyl-D-glutamyl-L-lysyl-D-alanyl-D-alanine + H+ + UDP C9H11N2O12P2 | cytosol | 2.4.1.227 | lp_2196 | -
UAGPT3: UDP-N-acetylglucosamine-N-acetylmuramyl-(pentapeptide)pyrophosphoryl-undecaprenol N-acetylglucosamine transferase | Undecaprenyl-diphospho-N-acetylmuramoyl-L-alanyl-D-glutamyl-meso-2,6-diaminopimeloyl-D-alanyl-D-alanine + UDP-N-acetyl-D-glucosamine => Undecaprenyl-diphospho-N-acetylmuramoyl-(N-acetylglucosamine)-L-ala-D-glu-meso-2,6-diaminopimeloyl-D-ala-D-ala + H+ + UDP C9H11N2O12P2 | cytosol | 2.4.1.227 | lp_2196 | -
UAGPT2: UDP-N-acetylglucosamine-N-acetylmuramyl-(pentapeptide)pyrophosphoryl-undecaprenol N-acetylglucosamine transferase | Undecaprenyl-diphospho-N-acetylmuramoyl-L-alanyl-gamma-D-glutamyl-L-lysyl-D-alanyl-D-alanine + UDP-N-acetyl-D-glucosamine => Undecaprenyl-diphospho-N-acetylmuramoyl-(N-acetylglucosamine)-L-alanyl-gamma-D-glutamyl-L-lysyl-D-alanyl-D-alanine + H+ + UDP C9H11N2O12P2 | cytosol | 2.4.1.227 | lp_2196 | -